Cysteine and methionine metabolism in [Bacteroides] pectinophilus ATCC 43243
Subsystem of . (ModelSEED/MicrobiomeNotebooks), a genome-scale metabolic model of [Bacteroides] pectinophilus ATCC 43243. It holds 17 reactions and 19 genes.
The model file names no subsystems; reactions are grouped by the subsystem or pathway that their identifiers have in BiGG, VMH, KEGG or MetaCyc, so a group may be only a fragment of its pathway.

- H2S2O3 + O-Acetyl-L-homoserine + trdrd -> Acetate + H+ + Sulfite + Homocysteine + trdox in the cytosol. O-acetyl-L-homoserine acetate-lyase (L-homocysteine forming), encoded by IIKDLL_04590 or IIKDLL_05535 or IIKDLL_10000.
- Homocysteine + 5-Methyltetrahydropteroyltri-L-glutamate <-> L-Methionine + Tetrahydropteroyltri-L-glutamate in the cytosol. 5-Methyltetrahydropteroyltri-L-glutamate:L-homocysteine S-methyltransferase (EC 2.1.1.14), encoded by IIKDLL_10055.
- H2O + ATP + L-Methionine -> Phosphate + PPi + S-Adenosyl-L-methionine + H+ in the cytosol. ATP:L-methionine S-adenosyltransferase (EC 2.5.1.6), encoded by IIKDLL_12810.
- H2O + L-Methionine <-> NH3 + 2-Oxobutyrate + MTTL in the cytosol. L-methionine methanethiol-lyase (deaminating;2-oxobutanoate-forming) (EC 4.4.1.11), encoded by IIKDLL_04590.
- Homocysteine + 5-Methyltetrahydrofolate <-> L-Methionine + Tetrahydrofolate in the cytosol. 5-Methyltetrahydrofolate:L-homocysteine S-methyltransferase (EC 2.1.1.13), encoded by IIKDLL_05495 or IIKDLL_05490.
- H2O + S-Adenosyl-homocysteine <-> Adenine + S-Ribosylhomocysteine in the cytosol. S-Adenosyl-L-homocysteine homocysteinylribohydrolase (EC 3.2.2.9), encoded by IIKDLL_11885.
- H2O + 5-Methylthioadenosine <-> Adenine + 5-Methylthio-D-ribose in the cytosol. Methylthioadenosine methylthioribohydrolase (EC 3.2.2.16, 3.2.2.9), encoded by IIKDLL_11885 and IIKDLL_11885.
- S-Ribosylhomocysteine -> Homocysteine + N-(3-Oxododecanoyl)homoserine lactone in the cytosol. S-(5-deoxy-D-ribos-5-yl)-L-homocysteine homocysteine-lyase[(4S)-4,5-dihydroxypentan-2,3-dione-forming] (EC 4.4.1.21), encoded by IIKDLL_02330.
- Putrescine + S-Adenosylmethioninamine -> H+ + 5-Methylthioadenosine + Spermidine in the cytosol. S-Adenosylmethioninamine:putrescine 3-aminopropyltransferase (EC 2.5.1.16), encoded by IIKDLL_13140.
- Succinyl-CoA + L-Homoserine -> CoA + O-Succinyl-L-homoserine in the cytosol. Succinyl-CoA:L-homoserine O-succinyltransferase (EC 2.3.1.46), encoded by IIKDLL_06015.
- H2S + O-Succinyl-L-homoserine -> Succinate + Homocysteine in the cytosol. O4-succinyl-L-homoserine:hydrogen sulfide S-(3-amino-3-carboxypropyl)transferase (EC 2.5.1.-, 2.5.1.48), encoded by IIKDLL_04590 or IIKDLL_05535 or IIKDLL_10000.
- L-Cysteine + O-Succinyl-L-homoserine -> Succinate + H+ + (2R)-2-azaniumyl-4-{[(2R)-2-azaniumyl-2-carboxylatoethyl]sulfanyl}butanoate in the cytosol. O-Succinyl-L-homoserine succinate-lyase (adding cysteine) (EC 2.5.1.48, 4.2.99.9), encoded by IIKDLL_04590 or IIKDLL_05535 or IIKDLL_10000.
- 2-Oxoglutarate + L-Cysteate <-> L-Glutamate + 3-Sulfopyruvate in the cytosol. L-Cysteate:2-oxoglutarate aminotransferase (EC 2.6.1.1), encoded by IIKDLL_00835 or IIKDLL_01660 or IIKDLL_01935 or IIKDLL_05780 or IIKDLL_06745 or IIKDLL_10310.
- 2-Oxoglutarate + L-Cysteine <-> L-Glutamate + Mercaptopyruvate in the cytosol. L-Cysteine:2-oxoglutarate aminotransferase (EC 2.6.1.1, 2.6.1.3), encoded by IIKDLL_00835 or IIKDLL_01660 or IIKDLL_01935 or IIKDLL_05780 or IIKDLL_06745 or IIKDLL_10310.
- H2S + O-Acetyl-L-serine -> Acetate + L-Cysteine in the cytosol. O3-acetyl-L-serine:hydrogen-sulfide 2-amino-2-carboxyethyltransferase (EC 2.5.1.47, 2.5.1.65), encoded by IIKDLL_10010.
- H2O + L-Cysteine -> NH3 + Pyruvate + H+ + H2S in the cytosol. L-Cysteine hydrogen-sulfide-lyase (deaminating; pyruvate-forming) (EC 4.1.99.1, 4.4.1.1, 4.4.1.28), encoded by IIKDLL_07880.
- H2S + O-Acetyl-L-homoserine -> Acetate + Homocysteine in the cytosol. O-acetyl-L-homoserine:hydrogen sulfide S-(3-amino-3-carboxypropyl)transferase (EC 2.5.1.49, 4.2.99.10), encoded by IIKDLL_04590 or IIKDLL_05535 or IIKDLL_10000.